Metabolic pathways - Leptospira interrogans serovar Lai 56601 (part 3 of 6)
KEGG pathway lil01100
Organism: Leptospira interrogans serovar Lai 56601 (Prokaryotes > Bacteria > Spirochaetota > Leptospira)
The steps and any description are KEGG's general ones. This genome's genes are matched to them by orthology.

[Histidine biosynthesis, PRPP => histidine (module M00026, partly present)]
7. 3-(Imidazol-4-yl)-2-oxopropyl phosphate <=> L-Histidinol phosphate. L-Histidinol phosphate + 2-Oxoglutarate <=> 3-(Imidazol-4-yl)-2-oxopropyl phosphate + L-Glutamate (R03243, EC 2.6.1.9). Catalysed by histidinol-phosphate aminotransferase: hisC (LA_1182).
8. L-Histidinol phosphate <=> L-Histidinol. Reaction R03013. No gene is listed for this step.
9. L-Histidinol <=> L-Histidinal. L-Histidinol + NAD+ <=> L-Histidinal + NADH + H+ (R03012, EC 1.1.1.23). Catalysed by histidinol dehydrogenase: hisD (LA_2515).
10. L-Histidinal <=> L-Histidine. L-Histidinal + H2O + NAD+ <=> L-Histidine + NADH + H+ (R01163, EC 1.1.1.23). Catalysed by histidinol dehydrogenase: hisD.

[KDO2-lipid A biosynthesis, Raetz pathway, LpxL-LpxM type (module M00060, partly present)]
1. UDP-N-acetyl-alpha-D-glucosamine <=> UDP-3-O-(3-hydroxytetradecanoyl)-N-acetylglucosamine. (3R)-3-Hydroxytetradecanoyl-[acyl-carrier protein] + UDP-N-acetyl-alpha-D-glucosamine <=> Acyl-carrier protein + UDP-3-O-(3-hydroxytetradecanoyl)-N-acetylglucosamine (R04567, EC 2.3.1.129). Catalysed by UDP-N-acetylglucosamine acyltransferase: lpxA (LA_3949).
2. UDP-3-O-(3-hydroxytetradecanoyl)-N-acetylglucosamine <=> UDP-3-O-(3-hydroxytetradecanoyl)-D-glucosamine. UDP-3-O-(3-hydroxytetradecanoyl)-N-acetylglucosamine + H2O <=> UDP-3-O-(3-hydroxytetradecanoyl)-D-glucosamine + Acetate (R04587, EC 3.5.1.108). Catalysed by UDP-3-O-[3-hydroxymyristoyl] N-acetylglucosamine deacetylase: lpxC (LA_2306).
3. UDP-3-O-(3-hydroxytetradecanoyl)-D-glucosamine <=> UDP-2,3-bis(3-hydroxytetradecanoyl)glucosamine. UDP-3-O-(3-hydroxytetradecanoyl)-D-glucosamine + (3R)-3-Hydroxytetradecanoyl-[acyl-carrier protein] <=> UDP-2,3-bis(3-hydroxytetradecanoyl)glucosamine + Acyl-carrier protein (R04550, EC 2.3.1.191). Catalysed by UDP-3-O-[3-hydroxymyristoyl] glucosamine N-acyltransferase: lpxD (LA_0512), lpxD (LA_4326).
4. UDP-2,3-bis(3-hydroxytetradecanoyl)glucosamine <=> Lipid X. UDP-2,3-bis(3-hydroxytetradecanoyl)glucosamine + H2O <=> UMP + Lipid X (R04549, EC 3.6.1.54). Catalysed by UDP-2,3-diacylglucosamine hydrolase: LA_1097.
5. UDP-2,3-bis(3-hydroxytetradecanoyl)glucosamine + Lipid X <=> Lipid A disaccharide. UDP-2,3-bis(3-hydroxytetradecanoyl)glucosamine + Lipid X <=> UDP + Lipid A disaccharide (R04606, EC 2.4.1.182). Catalysed by lipid-A-disaccharide synthase: lpxB (LA_1096).
6. Lipid A disaccharide <=> 2,3,2'3'-Tetrakis(3-hydroxytetradecanoyl)-D-glucosaminyl-1,6-beta-D-glucosamine 1,4'-bisphosphate. ATP + Lipid A disaccharide <=> ADP + 2,3,2'3'-Tetrakis(3-hydroxytetradecanoyl)-D-glucosaminyl-1,6-beta-D-glucosamine 1,4'-bisphosphate (R04657, EC 2.7.1.130). Catalysed by tetraacyldisaccharide 4'-kinase: lpxK (LA_3695).
7. 2,3,2'3'-Tetrakis(3-hydroxytetradecanoyl)-D-glucosaminyl-1,6-beta-D-glucosamine 1,4'-bisphosphate <=> 3-Deoxy-D-manno-octulosonyl-lipid IV(A). 2,3,2'3'-Tetrakis(3-hydroxytetradecanoyl)-D-glucosaminyl-1,6-beta-D-glucosamine 1,4'-bisphosphate + CMP-3-deoxy-D-manno-octulosonate <=> 3-Deoxy-D-manno-octulosonyl-lipid IV(A) + CMP (R04658, EC 2.4.99.12). Catalysed by 3-deoxy-D-manno-octulosonic-acid transferase: kdtA (LA_1477).
8. 3-Deoxy-D-manno-octulosonyl-lipid IV(A) <=> KDO2-lipid IVA. 3-Deoxy-D-manno-octulosonyl-lipid IV(A) + CMP-3-deoxy-D-manno-octulosonate <=> KDO2-lipid IVA + CMP (R05074, EC 2.4.99.13). Catalysed by 3-deoxy-D-manno-octulosonic-acid transferase: kdtA.
9. KDO2-lipid IVA <=> Lauroyl-KDO2-lipid IV(A). Dodecanoyl-[acyl-carrier protein] + KDO2-lipid IVA <=> Lauroyl-KDO2-lipid IV(A) + Acyl-carrier protein (R05146, EC 2.3.1.241). Catalysed by Kdo2-lipid IVA lauroyltransferase/acyltransferase: htrB (LA_4039).
10. Lauroyl-KDO2-lipid IV(A) <=> KDO2-lipid A. Reaction R05075. No gene is listed for this step.

[Heme biosynthesis, plants and bacteria, glutamate => heme (module M00121, partly present)]
1. L-Glutamate <=> L-Glutamyl-tRNA(Glu). tRNA(Glu) + L-Glutamate + ATP <=> L-Glutamyl-tRNA(Glu) + Diphosphate + AMP (R05578, EC 6.1.1.17). Catalysed by glutamyl-tRNA synthetase: glnS (LA_4190).
2. L-Glutamyl-tRNA(Glu) <=> (S)-4-Amino-5-oxopentanoate. L-Glutamyl-tRNA(Glu) + NADPH + H+ <=> (S)-4-Amino-5-oxopentanoate + tRNA(Glu) + NADP+ (R04109, EC 1.2.1.70). Catalysed by glutamyl-tRNA reductase: LB_010.
3. (S)-4-Amino-5-oxopentanoate <=> 5-Aminolevulinate. 5-Aminolevulinate <=> (S)-4-Amino-5-oxopentanoate (R02272, EC 5.4.3.8). Catalysed by glutamate-1-semialdehyde 2,1-aminomutase: hemL (LB_013).
4. 5-Aminolevulinate <=> Porphobilinogen. 2 5-Aminolevulinate <=> Porphobilinogen + 2 H2O (R00036, EC 4.2.1.24). Catalysed by porphobilinogen synthase: hemB (LB_012).
5. Porphobilinogen <=> Hydroxymethylbilane. 4 Porphobilinogen + H2O <=> Hydroxymethylbilane + 4 Ammonia (R00084, EC 2.5.1.61). Catalysed by hydroxymethylbilane synthase: hemC (LB_011).
6. Hydroxymethylbilane <=> Uroporphyrinogen III. Reaction R03165. No gene is listed for this step.
7. Uroporphyrinogen III <=> Coproporphyrinogen III. Uroporphyrinogen III <=> Coproporphyrinogen III + 4 CO2 (R03197, EC 4.1.1.37). Catalysed by uroporphyrinogen decarboxylase: hemE (LB_016).
8. Coproporphyrinogen III <=> Protoporphyrinogen IX. Coproporphyrinogen III + 2 S-Adenosyl-L-methionine <=> Protoporphyrinogen IX + 2 CO2 + 2 L-Methionine + 2 5'-Deoxyadenosine (R06895, EC 1.3.98.3). Catalysed by oxygen-independent coproporphyrinogen III oxidase: hemN (LB_017).
9. Protoporphyrinogen IX <=> Protoporphyrin. Protoporphyrinogen IX + 3 Oxygen <=> Protoporphyrin + 3 Hydrogen peroxide (R03222, EC 1.3.3.4). Catalysed by protoporphyrinogen/coproporphyrinogen III oxidase: LB_020.
10. Protoporphyrin <=> Heme. Protoporphyrin + Fe2+ <=> Heme + 2 H+ (R00310, EC 4.98.1.1). Catalysed by protoporphyrin/coproporphyrin ferrochelatase: LB_023, hemH (LB_024).

[Riboflavin biosynthesis, plants and bacteria, GTP => riboflavin/FMN/FAD (module M00125, partly present)]
1. GTP <=> 2,5-Diamino-6-(5-phospho-D-ribosylamino)pyrimidin-4(3H)-one. GTP + 4 H2O <=> Formate + 2,5-Diamino-6-(5-phospho-D-ribosylamino)pyrimidin-4(3H)-one + 2 Orthophosphate (R00425, EC 3.5.4.25). Catalysed by 3,4-dihydroxy 2-butanone 4-phosphate synthase / GTP cyclohydrolase II: ribB (LA_1147).
2. 2,5-Diamino-6-(5-phospho-D-ribosylamino)pyrimidin-4(3H)-one <=> 5-Amino-6-(5'-phosphoribosylamino)uracil. 2,5-Diamino-6-(5-phospho-D-ribosylamino)pyrimidin-4(3H)-one + H2O <=> 5-Amino-6-(5'-phosphoribosylamino)uracil + Ammonia (R03459, EC 3.5.4.26). Catalysed by diaminohydroxyphosphoribosylaminopyrimidine deaminase / 5-amino-6-(5-phosphoribosylamino)uracil reductase: LA_1144.
3. 5-Amino-6-(5'-phosphoribosylamino)uracil <=> 5-Amino-6-(5'-phospho-D-ribitylamino)uracil. 5-Amino-6-(5'-phospho-D-ribitylamino)uracil + NADP+ <=> 5-Amino-6-(5'-phosphoribosylamino)uracil + NADPH + H+ (R03458, EC 1.1.1.193). Catalysed by diaminohydroxyphosphoribosylaminopyrimidine deaminase / 5-amino-6-(5-phosphoribosylamino)uracil reductase: LA_1144.
4. 5-Amino-6-(5'-phospho-D-ribitylamino)uracil <=> 5-Amino-6-(1-D-ribitylamino)uracil. Reaction R07280. No gene is listed for this step.
5. New starting compound: D-Ribulose 5-phosphate <=> L-3,4-Dihydroxybutan-2-one 4-phosphate. D-Ribulose 5-phosphate <=> L-3,4-Dihydroxybutan-2-one 4-phosphate + Formate (R07281, EC 4.1.99.12). Catalysed by 3,4-dihydroxy 2-butanone 4-phosphate synthase / GTP cyclohydrolase II: ribB.
6. 5-Amino-6-(1-D-ribitylamino)uracil + L-3,4-Dihydroxybutan-2-one 4-phosphate <=> 6,7-Dimethyl-8-(D-ribityl)lumazine. 5-Amino-6-(1-D-ribitylamino)uracil + L-3,4-Dihydroxybutan-2-one 4-phosphate <=> 6,7-Dimethyl-8-(D-ribityl)lumazine + 2 H2O + Orthophosphate (R04457, EC 2.5.1.78). Catalysed by 6,7-dimethyl-8-ribityllumazine synthase: ribH (LA_0463).
7. 6,7-Dimethyl-8-(D-ribityl)lumazine <=> Riboflavin. 2 6,7-Dimethyl-8-(D-ribityl)lumazine <=> Riboflavin + 5-Amino-6-(1-D-ribitylamino)uracil (R00066, EC 2.5.1.9). Catalysed by riboflavin synthase: ribC (LA_1145).
8. Riboflavin <=> FMN. ATP + Riboflavin <=> ADP + FMN (R00549, EC 2.7.1.26). Catalysed by riboflavin kinase / FMN adenylyltransferase: ribF (LA_3449).
9. FMN <=> FAD. ATP + FMN <=> Diphosphate + FAD (R00161, EC 2.7.7.2). Catalysed by riboflavin kinase / FMN adenylyltransferase: ribF.

[Deoxyribonucleotide biosynthesis, ADP/GDP/CDP/UDP => dATP/dGTP/dCTP/dUTP (module M00053, partly present)]
1. ADP <=> dADP. dADP + Thioredoxin disulfide + H2O <=> Thioredoxin + ADP (R02017, EC 1.17.4.1). Catalysed by ribonucleoside-diphosphate reductase alpha chain: nrdA (LA_2360).
2. dADP <=> dATP. ATP + dADP <=> ADP + dATP (R01137, EC 2.7.4.6). Catalysed by nucleoside-diphosphate kinase: ndk.
3. New starting compound: GDP <=> dGDP. dGDP + Thioredoxin disulfide + H2O <=> GDP + Thioredoxin (R02019, EC 1.17.4.1). Catalysed by ribonucleoside-diphosphate reductase alpha chain: nrdA.
4. dGDP <=> dGTP. ATP + dGDP <=> ADP + dGTP (R01857, EC 2.7.4.6). Catalysed by nucleoside-diphosphate kinase: ndk.
5. New starting compound: CDP <=> dCDP. dCDP + Thioredoxin disulfide + H2O <=> Thioredoxin + CDP (R02024, EC 1.17.4.1). Catalysed by ribonucleoside-diphosphate reductase alpha chain: nrdA.
6. dCDP <=> dCTP. ATP + dCDP <=> ADP + dCTP (R02326, EC 2.7.4.6). Catalysed by nucleoside-diphosphate kinase: ndk.
7. New starting compound: UDP <=> dUDP. dUDP + Thioredoxin disulfide + H2O <=> Thioredoxin + UDP (R02018, EC 1.17.4.1). Catalysed by ribonucleoside-diphosphate reductase alpha chain: nrdA.
8. dUDP <=> dUTP. ATP + dUDP <=> ADP + dUTP (R02331, EC 2.7.4.6). Catalysed by nucleoside-diphosphate kinase: ndk.

[Methionine salvage pathway (module M00034, partly present)]
1. L-Methionine <=> S-Adenosyl-L-methionine. Orthophosphate + Diphosphate + S-Adenosyl-L-methionine <=> ATP + L-Methionine + H2O (R00177, EC 2.5.1.6). Catalysed by S-adenosylmethionine synthetase: metK (LA_2633).
2. S-Adenosyl-L-methionine <=> S-Adenosylmethioninamine. S-Adenosyl-L-methionine + H+ <=> S-Adenosylmethioninamine + CO2 (R00178, EC 4.1.1.50). Catalysed by S-adenosylmethionine decarboxylase: speD (LB_312a).
3. S-Adenosylmethioninamine <=> 5'-Methylthioadenosine. S-Adenosylmethioninamine + Putrescine <=> 5'-Methylthioadenosine + Spermidine (R01920, EC 2.5.1.16). Catalysed by spermidine synthase: LA_3811, speE (LB_311).
4. 5'-Methylthioadenosine <=> 5-Methylthio-D-ribose. Reaction R01401. No gene is listed for this step.
5. 5-Methylthio-D-ribose <=> S-Methyl-5-thio-D-ribose 1-phosphate. Reaction R04143. No gene is listed for this step.
* Alternative to steps 4-5: 5'-Methylthioadenosine <=> S-Methyl-5-thio-D-ribose 1-phosphate. 5'-Methylthioadenosine + Orthophosphate <=> Adenine + S-Methyl-5-thio-D-ribose 1-phosphate (R01402, EC 2.4.2.28). Catalysed by 5'-methylthioadenosine phosphorylase: LA_4248; purine-nucleoside/S-methyl-5'-thioadenosine phosphorylase / adenosine deaminase: LA_2150.
6. S-Methyl-5-thio-D-ribose 1-phosphate <=> S-Methyl-5-thio-D-ribulose 1-phosphate (R04420, EC 5.3.1.23). Catalysed by methylthioribose-1-phosphate isomerase: LA_2868.
7. S-Methyl-5-thio-D-ribulose 1-phosphate <=> 2,3-Diketo-5-methylthiopentyl-1-phosphate. S-Methyl-5-thio-D-ribulose 1-phosphate <=> 2,3-Diketo-5-methylthiopentyl-1-phosphate + H2O (R07392, EC 4.2.1.109). Catalysed by methylthioribulose-1-phosphate dehydratase: LB_292.
8. 2,3-Diketo-5-methylthiopentyl-1-phosphate <=> 2-Hydroxy-3-keto-5-methylthiopentenyl-1-phosphate. Reaction R07393. No gene is listed for this step.
9. 2-Hydroxy-3-keto-5-methylthiopentenyl-1-phosphate <=> 1,2-Dihydroxy-5-(methylthio)pent-1-en-3-one. Reaction R07394. No gene is listed for this step.
* Alternative to steps 8-9: 2,3-Diketo-5-methylthiopentyl-1-phosphate <=> 1,2-Dihydroxy-5-(methylthio)pent-1-en-3-one. 2,3-Diketo-5-methylthiopentyl-1-phosphate + H2O <=> 1,2-Dihydroxy-5-(methylthio)pent-1-en-3-one + Orthophosphate (R07395, EC 3.1.3.77). Catalysed by enolase-phosphatase E1: LA_0929.
10. 1,2-Dihydroxy-5-(methylthio)pent-1-en-3-one <=> 4-Methylthio-2-oxobutanoic acid. 1,2-Dihydroxy-5-(methylthio)pent-1-en-3-one + Oxygen <=> 4-Methylthio-2-oxobutanoic acid + Formate (R07364, EC 1.13.11.54). Catalysed by 1,2-dihydroxy-3-keto-5-methylthiopentene dioxygenase: LB_293.
11. 4-Methylthio-2-oxobutanoic acid => L-Methionine. Reaction R07396 or R12507. No gene is listed for this step.

[Pentose phosphate pathway (Pentose phosphate cycle) (module M00004, partly present)]
1. beta-D-Glucose 6-phosphate <=> D-Glucono-1,5-lactone 6-phosphate. Reaction R02736 or R10907. No gene is listed for this step.
2. D-Glucono-1,5-lactone 6-phosphate <=> 6-Phospho-D-gluconate. D-Glucono-1,5-lactone 6-phosphate + H2O <=> 6-Phospho-D-gluconate (R02035, EC 3.1.1.31). Catalysed by 6-phosphogluconolactonase: nagB (LA_1621).
3. 6-Phospho-D-gluconate <=> D-Ribulose 5-phosphate. Reaction R01528 or R10221. No gene is listed for this step.
4. D-Ribulose 5-phosphate <=> D-Xylulose 5-phosphate. Reaction R01529 (rpe), as in step 4 of module M00007.
5. From the product of step 3: D-Ribulose 5-phosphate <=> D-Ribose 5-phosphate. Reaction R01056 (rpiB), as in step 5 of module M00007.
6. D-Ribose 5-phosphate + D-Xylulose 5-phosphate <=> Sedoheptulose 7-phosphate + D-Glyceraldehyde 3-phosphate. Reaction R01641 (LA_1585, LA_1586, LA_2632, LA_3219), as in step 3 of module M00007.
7. Sedoheptulose 7-phosphate + D-Glyceraldehyde 3-phosphate <=> D-Erythrose 4-phosphate + D-Fructose 6-phosphate. Reaction R08575 (mipB), as in step 2 of module M00007.
8. D-Erythrose 4-phosphate + D-Xylulose 5-phosphate <=> D-Fructose 6-phosphate + D-Glyceraldehyde 3-phosphate. Reaction R01067 (LA_1585, LA_1586, LA_2632, LA_3219), as in step 1 of module M00007.
9. D-Fructose 6-phosphate <=> alpha-D-Glucose 6-phosphate. Reaction R13199 (pgi), as in step 2 of module M00001.
10. alpha-D-Glucose 6-phosphate <=> beta-D-Glucose 6-phosphate (R02739, EC 5.3.1.9). Catalysed by glucose-6-phosphate isomerase: pgi.

[Methionine biosynthesis, aspartate => homoserine => methionine (module M00017, partly present)]
1. L-Aspartate <=> 4-Phospho-L-aspartate. Reaction R00480 (lysC), as in step 1 of module M00527.
2. 4-Phospho-L-aspartate <=> L-Aspartate 4-semialdehyde. Reaction R02291 (asd), as in step 2 of module M00527.
3. L-Aspartate 4-semialdehyde <=> L-Homoserine. Reaction R01773 (thrA), as in step 3 of module M00018. Alternatively: Reaction R01775 (thrA), as in step 3 of module M00018.
4. L-Homoserine <=> O-Succinyl-L-homoserine. Succinyl-CoA + L-Homoserine <=> CoA + O-Succinyl-L-homoserine (R01777, EC 2.3.1.46). Catalysed by homoserine O-acetyltransferase/O-succinyltransferase: met2 (LA_2061).
5. O-Succinyl-L-homoserine <=> L-Cystathionine. O-Succinyl-L-homoserine + L-Cysteine <=> L-Cystathionine + Succinate (R03260, EC 2.5.1.48). Catalysed by cystathionine gamma-synthase: metC (LA_0113).
6. From the product of step 3: L-Homoserine <=> O-Phospho-L-homoserine. Reaction R01771 (thrB), as in step 4 of module M00018.
7. O-Phospho-L-homoserine <=> L-Cystathionine. Reaction R13363. No gene is listed for this step.
8. L-Cystathionine <=> L-Homocysteine. Reaction R01286. No gene is listed for this step.
9. L-Homocysteine <=> L-Methionine. 5-Methyltetrahydrofolate + L-Homocysteine <=> Tetrahydrofolate + L-Methionine (R00946, EC 2.1.1.13). Catalysed by 5-methyltetrahydrofolate--homocysteine methyltransferase: metH (LB_108).

[C5 isoprenoid biosynthesis, non-mevalonate pathway (module M00096, partly present)]
1. D-Glyceraldehyde 3-phosphate + Pyruvate <=> 1-Deoxy-D-xylulose 5-phosphate. Pyruvate + D-Glyceraldehyde 3-phosphate <=> 1-Deoxy-D-xylulose 5-phosphate + CO2 (R05636, EC 2.2.1.7). Catalysed by 1-deoxy-D-xylulose-5-phosphate synthase: dxs (LA_3285).
2. 1-Deoxy-D-xylulose 5-phosphate <=> 2-C-Methyl-D-erythritol 4-phosphate. 2-C-Methyl-D-erythritol 4-phosphate + NADP+ <=> 1-Deoxy-D-xylulose 5-phosphate + NADPH + H+ (R05688, EC 1.1.1.267). Catalysed by 1-deoxy-D-xylulose-5-phosphate reductoisomerase: dxr (LA_3292).
3. 2-C-Methyl-D-erythritol 4-phosphate <=> 4-(Cytidine 5'-diphospho)-2-C-methyl-D-erythritol. 2-C-Methyl-D-erythritol 4-phosphate + CTP <=> 4-(Cytidine 5'-diphospho)-2-C-methyl-D-erythritol + Diphosphate (R05633, EC 2.7.7.60). Catalysed by 2-C-methyl-D-erythritol 4-phosphate cytidylyltransferase: ispD (LA_1048).
4. 4-(Cytidine 5'-diphospho)-2-C-methyl-D-erythritol <=> 2-Phospho-4-(cytidine 5'-diphospho)-2-C-methyl-D-erythritol. 4-(Cytidine 5'-diphospho)-2-C-methyl-D-erythritol + ATP <=> 2-Phospho-4-(cytidine 5'-diphospho)-2-C-methyl-D-erythritol + ADP (R05634, EC 2.7.1.148). Catalysed by 4-diphosphocytidyl-2-C-methyl-D-erythritol kinase: ispE (LA_3824).
5. 2-Phospho-4-(cytidine 5'-diphospho)-2-C-methyl-D-erythritol <=> 2-C-Methyl-D-erythritol 2,4-cyclodiphosphate. 2-Phospho-4-(cytidine 5'-diphospho)-2-C-methyl-D-erythritol <=> 2-C-Methyl-D-erythritol 2,4-cyclodiphosphate + CMP (R05637, EC 4.6.1.12). Catalysed by 2-C-methyl-D-erythritol 2,4-cyclodiphosphate synthase: ispF (LA_3591).
6. 2-C-Methyl-D-erythritol 2,4-cyclodiphosphate <=> 1-Hydroxy-2-methyl-2-butenyl 4-diphosphate. 2-C-Methyl-D-erythritol 2,4-cyclodiphosphate + 2 Reduced ferredoxin <=> 1-Hydroxy-2-methyl-2-butenyl 4-diphosphate + H2O + 2 Oxidized ferredoxin (R08689, EC 1.17.7.1). Catalysed by (E)-4-hydroxy-3-methylbut-2-enyl-diphosphate synthase: gcpE (LA_3160). Alternatively: 1-Hydroxy-2-methyl-2-butenyl 4-diphosphate + H2O + Oxidized flavodoxin <=> 2-C-Methyl-D-erythritol 2,4-cyclodiphosphate + Reduced flavodoxin (R10859, EC 1.17.7.3). Catalysed by (E)-4-hydroxy-3-methylbut-2-enyl-diphosphate synthase: gcpE.
7. 1-Hydroxy-2-methyl-2-butenyl 4-diphosphate <=> Isopentenyl diphosphate. 1-Hydroxy-2-methyl-2-butenyl 4-diphosphate + 2 Reduced ferredoxin + 2 H+ <=> Isopentenyl diphosphate + 2 Oxidized ferredoxin + H2O (R05884, EC 1.17.7.4). Catalysed by 4-hydroxy-3-methylbut-2-en-1-yl diphosphate reductase: lytB (LA_2420).
8. Isopentenyl diphosphate <=> Dimethylallyl diphosphate. Reaction R01123. No gene is listed for this step.

[Ethylmalonyl pathway (module M00373, partly present)]
1. Acetyl-CoA <=> Acetoacetyl-CoA. Reaction R00238 (paaJ, LA_4139, LA_2689, LA_4114), as in step 28 of module M00087.
2. Acetoacetyl-CoA <=> (R)-3-Hydroxybutanoyl-CoA. Reaction R01977. No gene is listed for this step.
3. (R)-3-Hydroxybutanoyl-CoA <=> Crotonoyl-CoA. (R)-3-Hydroxybutanoyl-CoA <=> Crotonoyl-CoA + H2O (R03027, EC 4.2.1.55). Catalysed by 3-hydroxybutyryl-CoA dehydratase: maoC (LA_4115).
4. Crotonoyl-CoA <=> (2S)-Ethylmalonyl-CoA. (2S)-Ethylmalonyl-CoA + NADP+ <=> Crotonoyl-CoA + CO2 + NADPH + H+ (R09291, EC 1.3.1.85). Catalysed by crotonyl-CoA carboxylase/reductase: adhP (LA_0296).
5. (2S)-Ethylmalonyl-CoA <=> (2R)-Ethylmalonyl-CoA. Reaction R09979. No gene is listed for this step.
6. (2R)-Ethylmalonyl-CoA <=> (2S)-Methylsuccinyl-CoA (R09292, EC 5.4.99.63). Catalysed by ethylmalonyl-CoA mutase: sbm (LB_074).
7. (2S)-Methylsuccinyl-CoA <=> 2-Methylfumaryl-CoA. (2S)-Methylsuccinyl-CoA + Electron-transferring flavoprotein <=> 2-Methylfumaryl-CoA + Reduced electron-transferring flavoprotein (R09293, EC 1.3.8.12). Catalysed by (2S)-methylsuccinyl-CoA dehydrogenase: caiA (LA_0560).
8. 2-Methylfumaryl-CoA <=> L-erythro-3-Methylmalyl-CoA. L-erythro-3-Methylmalyl-CoA <=> 2-Methylfumaryl-CoA + H2O (R05076, EC 4.2.1.148). Catalysed by 2-methylfumaryl-CoA hydratase: LA_2627.
9. L-erythro-3-Methylmalyl-CoA <=> Propanoyl-CoA + Glyoxylate. Reaction R00934. No gene is listed for this step.
10. Glyoxylate <=> L-Malyl-CoA. Reaction R00473. No gene is listed for this step.
11. L-Malyl-CoA <=> (S)-Malate. Reaction R10612. No gene is listed for this step.
12. From the product of step 9: Propanoyl-CoA <=> (S)-Methylmalonyl-CoA. Reaction R01859. No gene is listed for this step.
13. (S)-Methylmalonyl-CoA <=> (R)-Methylmalonyl-CoA. Reaction R02765. No gene is listed for this step.
14. (R)-Methylmalonyl-CoA <=> Succinyl-CoA (R00833, EC 5.4.99.2). Catalysed by methylmalonyl-CoA mutase: sbm (LB_273), sbm (LB_274).

[Heme biosynthesis, bacteria, glutamyl-tRNA => coproporphyrin III => heme (module M00926, partly present)]
1. L-Glutamyl-tRNA(Glu) <=> (S)-4-Amino-5-oxopentanoate. Reaction R04109 (LB_010), as in step 2 of module M00121.
2. (S)-4-Amino-5-oxopentanoate <=> 5-Aminolevulinate. Reaction R02272 (hemL), as in step 3 of module M00121.
3. 5-Aminolevulinate <=> Porphobilinogen. Reaction R00036 (hemB), as in step 4 of module M00121.
4. Porphobilinogen <=> Hydroxymethylbilane. Reaction R00084 (hemC), as in step 5 of module M00121.
5. Hydroxymethylbilane <=> Uroporphyrinogen III. Reaction R03165. No gene is listed for this step.
6. Uroporphyrinogen III <=> Coproporphyrinogen III. Reaction R03197 (hemE), as in step 7 of module M00121.
7. Coproporphyrinogen III <=> Coproporphyrin III. Coproporphyrinogen III + 3 Oxygen <=> Coproporphyrin III + 3 Hydrogen peroxide (R04178, EC 1.3.3.15). Catalysed by protoporphyrinogen/coproporphyrinogen III oxidase: LB_020.
8. Coproporphyrin III <=> Fe-coproporphyrin III. Fe-coproporphyrin III + 2 H+ <=> Coproporphyrin III + Fe2+ (R11329, EC 4.99.1.9). Catalysed by protoporphyrin/coproporphyrin ferrochelatase: LB_023, hemH.
9. Fe-coproporphyrin III <=> Heme. Reaction R11522. No gene is listed for this step.

[Cobalamin biosynthesis, aerobic, uroporphyrinogen III => precorrin 2 => cobyrinate a,c-diamide (module M00925, partly present)]
1. Uroporphyrinogen III <=> Precorrin 2. Reaction R03194 (LA_4218), as in step 1 of module M00924.
2. Precorrin 2 <=> Precorrin 3A. S-Adenosyl-L-methionine + Precorrin 2 <=> S-Adenosyl-L-homocysteine + Precorrin 3A + H+ (R03948, EC 2.1.1.130). Catalysed by precorrin-2/cobalt-factor-2 C20-methyltransferase: cobF.
3. Precorrin 3A <=> Precorrin 3B. Reaction R05217. No gene is listed for this step.
4. Precorrin 3B <=> Precorrin 4. S-Adenosyl-L-methionine + Precorrin 3B <=> S-Adenosyl-L-homocysteine + Precorrin 4 (R05180, EC 2.1.1.131). Catalysed by precorrin-3B C17-methyltransferase / cobalt-factor III methyltransferase: cobJ.
5. Precorrin 4 <=> Precorrin 5. S-Adenosyl-L-methionine + Precorrin 4 <=> S-Adenosyl-L-homocysteine + Precorrin 5 (R05181, EC 2.1.1.133). Catalysed by precorrin-4/cobalt-precorrin-4 C11-methyltransferase: cobM.
6. Precorrin 5 <=> Precorrin 6X. Reaction R05219. No gene is listed for this step.
7. Precorrin 6X <=> Precorrin 6Y. Reaction R05150. No gene is listed for this step.
8. Precorrin 6Y <=> Precorrin 8X. 2 S-Adenosyl-L-methionine + Precorrin 6Y <=> 2 S-Adenosyl-L-homocysteine + Precorrin 8X + CO2 (R05149, EC 2.1.1.132). Catalysed by precorrin-6B C5,15-methyltransferase / cobalt-precorrin-6B C5,C15-methyltransferase: cobL.
9. Precorrin 8X <=> Hydrogenobyrinate (R05177, EC 5.4.99.61). Catalysed by precorrin-8X/cobalt-precorrin-8 methylmutase: cobH.
10. Hydrogenobyrinate <=> Hydrogenobyrinate a,c diamide. Hydrogenobyrinate + 2 L-Glutamine + 2 ATP + 2 H2O <=> Hydrogenobyrinate a,c diamide + 2 Orthophosphate + 2 L-Glutamate + 2 ADP (R05224, EC 6.3.5.9). Catalysed by cobyrinic acid a,c-diamide synthase: cobB.
11. Hydrogenobyrinate a,c diamide <=> Cob(II)yrinate a,c diamide. Reaction R05227. No gene is listed for this step.

[Shikimate pathway, phosphoenolpyruvate + erythrose-4P => chorismate (module M00022, partly present)]
1. Phosphoenolpyruvate + D-Erythrose 4-phosphate <=> 2-Dehydro-3-deoxy-D-arabino-heptonate 7-phosphate. Phosphoenolpyruvate + D-Erythrose 4-phosphate + H2O <=> 2-Dehydro-3-deoxy-D-arabino-heptonate 7-phosphate + Orthophosphate (R01826, EC 2.5.1.54). Catalysed by 3-deoxy-7-phosphoheptulonate synthase: LA_3957.
2. 2-Dehydro-3-deoxy-D-arabino-heptonate 7-phosphate <=> 3-Dehydroquinate. 2-Dehydro-3-deoxy-D-arabino-heptonate 7-phosphate <=> 3-Dehydroquinate + Orthophosphate (R03083, EC 4.2.3.4). Catalysed by 3-dehydroquinate synthase: aroB (LB_086).
3. 3-Dehydroquinate <=> 3-Dehydroshikimate. 3-Dehydroquinate <=> 3-Dehydroshikimate + H2O (R03084, EC 4.2.1.10). Catalysed by 3-dehydroquinate dehydratase I: aroD (LA_0045).
4. 3-Dehydroshikimate <=> Shikimate. Reaction R02413. No gene is listed for this step.
5. Shikimate <=> Shikimate 3-phosphate. ATP + Shikimate <=> ADP + Shikimate 3-phosphate (R02412, EC 2.7.1.71). Catalysed by shikimate kinase: aroK (LB_123).
6. Shikimate 3-phosphate <=> 5-O-(1-Carboxyvinyl)-3-phosphoshikimate. Phosphoenolpyruvate + Shikimate 3-phosphate <=> Orthophosphate + 5-O-(1-Carboxyvinyl)-3-phosphoshikimate (R03460, EC 2.5.1.19). Catalysed by 3-phosphoshikimate 1-carboxyvinyltransferase: aroA (LA_1258).
7. 5-O-(1-Carboxyvinyl)-3-phosphoshikimate <=> Chorismate. 5-O-(1-Carboxyvinyl)-3-phosphoshikimate <=> Chorismate + Orthophosphate (R01714, EC 4.2.3.5). Catalysed by chorismate synthase: aroC (LA_0157).

[De novo pyrimidine biosynthesis, glutamine (+ PRPP) => UMP (module M00051, partly present)]
1. L-Glutamine <=> Carbamoyl phosphate. 2 ATP + L-Glutamine + HCO3- + H2O <=> 2 ADP + Orthophosphate + L-Glutamate + Carbamoyl phosphate (R00575, EC 6.3.5.5). Catalysed by carbamoyl-phosphate synthase large subunit: LA_0727; carbamoyl-phosphate synthase small subunit: carA (LA_1239).
2. Carbamoyl phosphate <=> N-Carbamoyl-L-aspartate. Carbamoyl phosphate + L-Aspartate <=> Orthophosphate + N-Carbamoyl-L-aspartate (R01397, EC 2.1.3.2). Catalysed by aspartate carbamoyltransferase catalytic subunit: pyrB (LA_0778).
3. N-Carbamoyl-L-aspartate <=> (S)-Dihydroorotate. (S)-Dihydroorotate + H2O <=> N-Carbamoyl-L-aspartate (R01993, EC 3.5.2.3). Catalysed by dihydroorotase: pyrC (LA_3636).
4. (S)-Dihydroorotate <=> Orotate. (S)-Dihydroorotate + Quinone <=> Orotate + Hydroquinone (R01868, EC 1.3.5.2). Catalysed by dihydroorotate dehydrogenase: pyrD (LA_4290).
5. Orotate + 5-Phospho-alpha-D-ribose 1-diphosphate <=> Orotidine 5'-phosphate. Orotidine 5'-phosphate + Diphosphate <=> Orotate + 5-Phospho-alpha-D-ribose 1-diphosphate (R01870, EC 2.4.2.10). Catalysed by orotate phosphoribosyltransferase: pyrE (LA_2988).
6. Orotidine 5'-phosphate <=> UMP. Orotidine 5'-phosphate <=> UMP + CO2 (R00965, EC 4.1.1.23). Catalysed by orotidine-5'-phosphate decarboxylase: LB_310.

[Leucine degradation, leucine => acetoacetate + acetyl-CoA (module M00036, partly present)]
1. L-Leucine <=> 4-Methyl-2-oxopentanoate. L-Leucine + 2-Oxoglutarate <=> 4-Methyl-2-oxopentanoate + L-Glutamate (R01090, EC 2.6.1.42). Catalysed by branched-chain amino acid aminotransferase: ilvE.
2. 4-Methyl-2-oxopentanoate + Enzyme N6-(lipoyl)lysine => [Dihydrolipoyllysine-residue (2-methylpropanoyl)transferase] S-(3-methylbutanoyl)dihydrolipoyllysine. Reaction R07601 then R07602. No gene is listed for this step.
3. [Dihydrolipoyllysine-residue (2-methylpropanoyl)transferase] S-(3-methylbutanoyl)dihydrolipoyllysine <=> 3-Methylbutanoyl-CoA + Enzyme N6-(dihydrolipoyl)lysine. Reaction R04097. No gene is listed for this step.
4. Enzyme N6-(dihydrolipoyl)lysine <=> Enzyme N6-(lipoyl)lysine. Reaction R07618 (lpd), as in step 6 of module M00009.
5. From the product of step 3: 3-Methylbutanoyl-CoA <=> 3-Methylcrotonyl-CoA. 3-Methylbutanoyl-CoA + FAD <=> 3-Methylcrotonyl-CoA + FADH2 (R04095, EC 1.3.8.4, 1.3.8.7). Catalysed by acyl-CoA dehydrogenase: LA_1130, caiA; isovaleryl-CoA dehydrogenase: ivd (LA_0414).
6. 3-Methylcrotonyl-CoA <=> 3-Methylglutaconyl-CoA. ATP + 3-Methylcrotonyl-CoA + HCO3- <=> ADP + Orthophosphate + 3-Methylglutaconyl-CoA (R04138, EC 6.4.1.4). Catalysed by 3-methylcrotonyl-CoA carboxylase alpha subunit: LA_2736.
7. 3-Methylglutaconyl-CoA <=> (S)-3-Hydroxy-3-methylglutaryl-CoA. Reaction R02085. No gene is listed for this step.
8. (S)-3-Hydroxy-3-methylglutaryl-CoA <=> Acetoacetate. (S)-3-Hydroxy-3-methylglutaryl-CoA <=> Acetyl-CoA + Acetoacetate (R01360, EC 4.1.3.4). Catalysed by hydroxymethylglutaryl-CoA lyase: LA_0845.

[Pyridoxal phosphate biosynthesis, erythrose-4P => pyridoxal-P (module M00124, partly present)]
1. D-Erythrose 4-phosphate <=> 4-Phospho-D-erythronate. Reaction R01825. No gene is listed for this step.
2. 4-Phospho-D-erythronate <=> 2-Oxo-3-hydroxy-4-phosphobutanoate. Reaction R04210. No gene is listed for this step.
3. 2-Oxo-3-hydroxy-4-phosphobutanoate <=> O-Phospho-4-hydroxy-L-threonine. O-Phospho-4-hydroxy-L-threonine + 2-Oxoglutarate <=> 2-Oxo-3-hydroxy-4-phosphobutanoate + L-Glutamate (R05085, EC 2.6.1.52). Catalysed by phosphoserine aminotransferase: serC.
